Benzoxazinoid biosynthesis in Pectobacterium carotovorum subsp. carotovorum PCC21
Subsystem of Path2Models BMID000000142337, a genome-scale metabolic model of Pectobacterium carotovorum subsp. carotovorum PCC21. It holds 1 reaction and 1 gene.
The model assigns no subsystems; reactions are grouped by the KEGG pathway of their KEGG reaction, so a group may be only a fragment of its pathway. Arrows are two-way because the pipeline did not curate directions.

- indole + D-glyceraldehyde 3-phosphate <-> (1S,2R)-1-C-(indol-3-yl)glycerol 3-phosphate(2-) in the intracellular. (1S,2R)-1-C-(indol-3-yl)glycerol 3-phosphate D-glyceraldehyde-3-phosphate-lyase (EC 4.1.2.8, 4.2.1.20), encoded by PCC21_020600.